Alanine, aspartate and glutamate metabolism in Companilactobacillus paralimentarius
Subsystem of Lactobacillus paralimentarius DSM 13961 = JCM 10707 (Tjmoutinho/Lactobacillus), a genome-scale metabolic model of Companilactobacillus paralimentarius. It holds 6 reactions and 10 genes.
The model file names no subsystems; reactions are grouped by the subsystem or pathway that their identifiers have in BiGG, VMH, KEGG or MetaCyc, so a group may be only a fragment of its pathway.

1. N-Acetyl-L-aspartate amidohydrolase, EC 3.5.1.15
   H2O + N-Acetyl-L-aspartate <=> Acetate + L-Aspartate  (cytosol)
   Genes: 1423765_._3_._peg_._1236

2. L-Aspartate:ammonia ligase (AMP-forming), EC 6.3.1.1, 6.3.5.4
   ATP + NH3 + L-Aspartate => PPi + AMP + 2 H+ + L-Asparagine  (cytosol)
   Genes: 1423765_._3_._peg_._2748

3. L-Aspartate:2-oxoglutarate aminotransferase, EC 2.6.1.1
   2-Oxoglutarate + L-Aspartate <=> L-Glutamate + Oxaloacetate  (cytosol)
   Genes: 1423765_._3_._peg_._1776 or 1423765_._3_._peg_._2627 or 1423765_._3_._peg_._2732 or 1423765_._3_._peg_._368

4. L-Glutamate:ammonia ligase (ADP-forming), EC 6.3.1.2
   ATP + NH3 + L-Glutamate => ADP + Phosphate + L-Glutamine + H+  (cytosol)
   Genes: 1423765_._3_._peg_._341

5. Carbon-dioxide:ammonia ligase (ADP-forming,carbamate-phosphorylating), EC 6.3.4.16, 6.3.4.16-
   H2O + 2 ATP + CO2 + NH3 <=> 2 ADP + Phosphate + 3 H+ + Carbamoylphosphate  (cytosol)
   Genes: 1423765_._3_._peg_._792

6. L-Alanine:NAD+ oxidoreductase (deaminating), EC 1.4.1.1
   H2O + NAD + L-Alanine <=> NADH + NH3 + Pyruvate + H+  (cytosol)
   Genes: 1423765_._3_._peg_._242 or 1423765_._3_._peg_._243